Aminobenzoate degradation in Salmonella enterica subsp enterica serovar Agona str 05 O 06
Subsystem of AGORA2 Salmonella enterica subsp enterica serovar Agona str 05 O 06, a genome-scale metabolic model of Salmonella enterica subsp enterica serovar Agona str 05 O 06, version 2.01. It holds 9 reactions and 11 genes.

reaction | equation | compartment | EC | gene rule | PMID
4 hydroxybenzoate carboxy lyase phenol forming | 4-hydroxybenzoate + proton <-> Carbon dioxide + Phenol | cytosol | - | SA05_RS10210 | -
Aryl dialkyl phosphate hydrolase | Aryl dialkyl phosphate + Water <-> Dialkyl phosphate + proton + Phenol | cytosol | - | WP_001079739.1 or SA05_RS22835 | -
4-Nitrophenyl phosphate phosphohydrolase | 4-nitrophenyl phosphate(2-) + Water -> proton + hydrogenphosphate + 4-Hydroxynitrobenzene, p-Nitrophenol | cytosol | 3.1.3.1, 3.1.3.2, 3.1.3.41 | WP_000217910.1 or WP_000985574.1 | -
ATP:anthranilate N-adenylyltransferase | anthranilate + ATP <-> N-Adenylylanthranilate + Diphosphate | cytosol | - | SA05_RS26610 | -
4-aminobenzoate,NADPH:oxygen oxidoreductase (1-hydroxylating, decarboxylating) | 4-Aminobenzoate + 2 proton + Nicotinamide adenine dinucleotide phosphate - reduced + O2 -> 4-Aminophenol + Carbon dioxide + Water + Nicotinamide adenine dinucleotide phosphate | cytosol | - | SA05_RS16340 | -
4-aminobenzoate,NADH:oxygen oxidoreductase (1-hydroxylating, decarboxylating) | 4-Aminobenzoate + 2 proton + Nicotinamide adenine dinucleotide - reduced + O2 -> 4-Aminophenol + Carbon dioxide + Water + Nicotinamide adenine dinucleotide | cytosol | - | SA05_RS16340 | -
Acylamide aminohydrolase | Benzamide + Water -> benzoate + Ammonium | cytosol | 3.5.1.4 | SA05_RS22680 | -
Dihydrophloroglucinol hydrolase | Dihydrophloroglucinol + Water <-> 3-Hydroxy-5-oxohexanoate + proton | cytosol | - | WP_001098923.1 or SA05_RS17015 | -
Mandelonitrile benzaldehyde-lyase | Benzaldehyde cyanohydrin <-> Benzaldehyde + hydrogen cyanide | cytosol | - | WP_001186148.1 | -

Genes: SA05_RS10210, WP_000217910.1, WP_000985574.1, SA05_RS26610, SA05_RS16340, WP_001079739.1, SA05_RS22835, SA05_RS22680, WP_001098923.1, SA05_RS17015, WP_001186148.1